One subsystem of Path2Models BMID000000142272, a genome-scale metabolic model of Francisella tularensis subsp. holarctica FSC200: 27 reactions and 20 genes.
The model assigns no subsystems; reactions are grouped by the KEGG pathway of their KEGG reaction, so a group may be only a fragment of its pathway. Arrows are two-way because the pipeline did not curate directions.

- H2O + D-glyceraldehyde 3-phosphate + L-tryptophan zwitterion <-> L-serine + (1S,2R)-1-C-(indol-3-yl)glycerol 3-phosphate(2-) in the intracellular. L-serine hydro-lyase [adding 1-C-(indol-3-yl)glycerol 3-phosphate; L-tryptophan and glyceraldehyde-3-phosphate-forming] (EC 4.2.1.20), encoded by FTS_0087 or FTS_0088.
- indole + D-glyceraldehyde 3-phosphate <-> (1S,2R)-1-C-(indol-3-yl)glycerol 3-phosphate(2-) in the intracellular. (1S,2R)-1-C-(indol-3-yl)glycerol 3-phosphate D-glyceraldehyde-3-phosphate-lyase (EC 4.1.2.8, 4.2.1.20), encoded by FTS_0087.
- H(+) + 1-(2-carboxylatophenylamino)-1-deoxy-D-ribulose 5-phosphate(3-) <-> CO(2) + H2O + (1S,2R)-1-C-(indol-3-yl)glycerol 3-phosphate(2-) in the intracellular. 1-(2-Carboxyphenylamino)-1-deoxy-D-ribulose-5-phosphate carboxy-lyase(cyclizing) (EC 4.1.1.48), encoded by FTS_1904.
- H(+) + prephenate <-> CO(2) + H2O + keto-phenylpyruvate in the intracellular. prephenate hydro-lyase (decarboxylating; phenylpyruvate-forming) (EC 1.3.1.12, 4.2.1.51, 4.2.1.91), encoded by FTS_0183 or FTS_1303.
- H(+) + L-arogenate(1-) <-> CO(2) + H2O + L-phenylalanine in the intracellular. L-arogenate hydro-lyase (decarboxylating; L-phenylalanine-forming) (EC 4.2.1.51, 4.2.1.91), encoded by FTS_0183 or FTS_1303.
- 2-oxoglutarate + L-phenylalanine <-> keto-phenylpyruvate + L-glutamate in the intracellular. L-Phenylalanine:2-oxoglutarate aminotransferase (EC 2.6.1.1, 2.6.1.24, 2.6.1.42, 2.6.1.5, 2.6.1.57, 2.6.1.58, 2.6.1.60, 2.6.1.7, 2.6.1.9), encoded by FTS_0376 or FTS_0783.
- H(+) + anthranilate + pyruvate + L-glutamate <-> chorismate(2-) + L-glutamine zwitterion in the intracellular. Chorismate pyruvate-lyase (amino-accepting) (EC 4.1.3.27), encoded by FTS_1233 or FTS_1911 or FTS_1912.
- chorismate(2-) + phosphate <-> 5-O-(1-carboxylatovinyl)-3-phosphonatoshikimate in the intracellular. 5-O-(1-Carboxyvinyl)-3-phosphoshikimate phosphate-lyase (chorismate-forming) (EC 4.2.3.5), encoded by FTS_0368.
- 3-phosphoshikimate + phosphoenolpyruvate <-> 5-O-(1-carboxylatovinyl)-3-phosphonatoshikimate + phosphate in the intracellular. Phosphoenolpyruvate:3-phosphoshikimate 5-O-(1-carboxyvinyl)-transferase (EC 2.5.1.19), encoded by FTS_0842.
- H(+) + anthranilate + H2O + pyruvate <-> NH4(+) + chorismate(2-) in the intracellular. chorismate pyruvate-lyase (amino-accepting; anthranilate-forming) (EC 4.1.3.27), encoded by FTS_1233 or FTS_1911 or FTS_1912.
- chorismate(2-) <-> prephenate in the intracellular. Chorismate pyruvatemutase (EC 5.4.99.5), encoded by FTS_0326.
- H2O + NAD(+) + L-phenylalanine <-> H(+) + NADH(2-) + NH4(+) + keto-phenylpyruvate in the intracellular. L-phenylalanine:NAD+ oxidoreductase (deaminating) (EC 1.4.1.20, 1.4.1.9), encoded by FTS_0376 or FTS_0783.
- H(+) + NADH(2-) + 3-Dehydroshikimate <-> shikimate + NAD(+) in the intracellular. shikimate:NAD+ 3-oxidoreductase (EC 1.1.1.-, 1.1.1.25, 1.1.1.282), encoded by FTS_0169 or FTS_0483.
- H(+) + 3-phosphoshikimate + ADP <-> ATP + shikimate in the intracellular. ATP:shikimate 3-phosphotransferase (EC 2.7.1.71), encoded by FTS_0793.
- H(+) + NADPH + 3-Dehydroshikimate <-> NADP(+) + shikimate in the intracellular. Shikimate:NADP+ 3-oxidoreductase (EC 1.1.1.25, 1.1.1.282), encoded by FTS_0169 or FTS_0483.
- 3-Dehydroshikimate + pyrroloquinoline quinol(3-) <-> pyrroloquinoline quinone + shikimate in the intracellular. Shikimate:pyrroloquinoline-quinone 3-oxidoreductase (EC 1.1.5.8, 1.1.99.25), encoded by FTS_0169 or FTS_0483.
- H2O + dioxygen + L-phenylalanine <-> NH4(+) + keto-phenylpyruvate + hydrogen peroxide in the intracellular. L-Phenylalanine:oxygen oxidoreductase (deaminating) (EC 1.4.3.2), encoded by FTS_0376 or FTS_0783.
- H(+) + H2O + dioxygen + L-tyrosine zwitterion <-> H(+) + NH4(+) + 3-(4-hydroxyphenyl)pyruvate + hydrogen peroxide in the intracellular. L-Tyrosine:oxygen oxidoreductase (deaminating) (EC 1.4.3.2), encoded by FTS_0376 or FTS_0783.
- 2-oxoglutarate + L-tyrosine zwitterion <-> 3-(4-hydroxyphenyl)pyruvate + L-glutamate in the intracellular. L-tyrosine:2-oxoglutarate aminotransferase (EC 2.6.1.1, 2.6.1.5, 2.6.1.57, 2.6.1.9), encoded by FTS_0376 or FTS_0783.
- pyruvate + L-tyrosine zwitterion <-> 3-(4-hydroxyphenyl)pyruvate + L-alanine zwitterion in the intracellular. L-tyrosine:pyruvate aminotransferase (EC 2.6.1.58), encoded by FTS_0376 or FTS_0783.
- pyruvate + L-phenylalanine <-> keto-phenylpyruvate + L-alanine zwitterion in the intracellular. L-phenylalanine:pyruvate aminotransferase (EC 2.6.1.58), encoded by FTS_0376 or FTS_0783.
- H2O + L-tryptophan zwitterion <-> indole + L-serine in the intracellular. L-serine hydro-lyase (adding indole; L-tryptophan-forming) (EC 4.2.1.122, 4.2.1.20), encoded by FTS_0088 or FTS_0087.
- H2O + D-erythrose 4-phosphate(2-) + phosphoenolpyruvate <-> 7-phospho-2-dehydro-3-deoxy-D-arabino-heptonate + phosphate in the intracellular. Phosphoenolpyruvate:D-erythrose-4-phosphate C-(1-carboxyvinyl)transferase (phosphate hydrolysing, 2-carboxy-2-oxoethyl-forming) (EC 2.5.1.54, 4.1.2.15), encoded by FTS_1214.
- (-)-3-dehydroquinate + phosphate <-> 7-phospho-2-dehydro-3-deoxy-D-arabino-heptonate in the intracellular. 2-Dehydro-3-deoxy-D-arabino-heptonate 7-phosphate phosphate-lyase (cyclyzing) (EC 4.2.3.4, 4.6.1.3), encoded by FTS_0794.
- anthranilate + 5-phosphoribosyl diphosphate <-> diphosphate(3-) + N-(5-phosphonato-beta-D-ribosyl)anthranilate in the intracellular. N-(5-Phospho-D-ribosyl)anthranilate:pyrophosphate phosphoribosyl-transferase (EC 2.4.2.18), encoded by FTS_1910.
- N-(5-phosphonato-beta-D-ribosyl)anthranilate <-> 1-(2-carboxylatophenylamino)-1-deoxy-D-ribulose 5-phosphate(3-) in the intracellular. N-(5-Phospho-beta-D-ribosyl)anthranilate ketol-isomerase (EC 5.3.1.24), encoded by FTS_1904.
- H2O + 3-Dehydroshikimate <-> (-)-3-dehydroquinate in the intracellular. 3-Dehydroquinate hydro-lyase (EC 4.2.1.10), encoded by FTS_1553.

Genes: FTS_0087, FTS_0088, FTS_0376, FTS_0783, FTS_1214, FTS_0368, FTS_1904, FTS_1910, FTS_1233, FTS_1911, FTS_1912, FTS_0326, FTS_0183, FTS_1303, FTS_0842, FTS_0793, FTS_0169, FTS_0483, FTS_1553, FTS_0794

Subsystem: Phenylalanine, tyrosine and tryptophan biosynthesis